One subsystem of 1263763.3 (emmamglass/PATHGENN), a genome-scale metabolic model of Mycoplasmoides pneumoniae M1139: 3 reactions and 3 genes.
The model file names no subsystems; reactions are grouped by the subsystem or pathway that their identifiers have in BiGG, VMH, KEGG or MetaCyc, so a group may be only a fragment of its pathway.
The model names genes by KEGG entries, such as mpm:MPNA5330. These are probably homologs, not this organism's own genes.

1. ATP:propanoate phosphotransferase, EC 2.7.2.1, 2.7.2.15
   Propionate + ATP <=> Propionyl phosphate + ADP  (cytosol)
   Genes: mpm:MPNA5330

2. PTAALT-RXN, EC 2.3.1.-, 2.3.1.222, 2.3.1.8
   Propionyl-CoA + Phosphate <=> CoA + Propionyl phosphate  (cytosol)
   Genes: mpj:MPNE_0501

3. 2-Hydroxybutyrate:NAD+ oxidoreductase, EC 1.1.1.27
   2-Hydroxybutyrate + NAD <=> 2-Oxobutyrate + NADH + H+  (cytosol)
   Genes: mpn:MPN674

Subsystem: Propanoate metabolism